Chloroalkane and chloroalkene degradation in Micrococcus luteus (strain ATCC 4698 / DSM 20030 / JCM 1464 / NBRC 3333 / NCIMB 9278 / NCTC 2665 / VKM Ac-2230)
Subsystem of Path2Models BMID000000140451, a genome-scale metabolic model of Micrococcus luteus (strain ATCC 4698 / DSM 20030 / JCM 1464 / NBRC 3333 / NCIMB 9278 / NCTC 2665 / VKM Ac-2230). It holds 9 reactions and 9 genes.
The model assigns no subsystems; reactions are grouped by the KEGG pathway of their KEGG reaction, so a group may be only a fragment of its pathway. Arrows are two-way because the pipeline did not curate directions.

reaction | equation | compartment | EC | gene rule | PMID
MNXR15975_i: R05237 | H2O + trans-3-Chloroallyl aldehyde <=> 2 H(+) + 3-chloroacrylate | intracellular | 1.2.1.3 | Mlut_01050 or Mlut_21440 | -
MNXR59811_i: R05238 | H2O + cis-3-Chloroallyl aldehyde <=> 2 H(+) + cis-3-Chloroacrylic acid | intracellular | 1.2.1.3 | Mlut_01050 or Mlut_21440 | -
MNXR9912_i: Chloroacetic acid halidohydrolase | H(+) + glycolate + Cl(-) <=> chloroacetate + H2O | intracellular | 3.8.1.10, 3.8.1.2, 3.8.1.3, 3.8.1.9 | MetaCyc_GHH6_1421_MONOMER | -
MNXR16009_i: Chloroacetaldehyde:NAD+ oxidoreductase | 2 H(+) + NADH(2-) + chloroacetate <=> chloroacetaldehyde + H2O + NAD(+) | intracellular | 1.2.1.-, 1.2.1.3 | Mlut_01050 or Mlut_21440 | -
MNXR15972_i: trans-3-Chloro-2-propene-1-ol:NAD+ oxidoreductase | H(+) + NADH(2-) + trans-3-Chloroallyl aldehyde <=> 3-chloroprop-2-en-1-ol + NAD(+) | intracellular | 1.1.1.1 | Mlut_21430 or Mlut_22590 | -
MNXR15973_i: cis-3-chloro-2-propene-1-ol:NAD+ oxidoreductase | H(+) + NADH(2-) + cis-3-Chloroallyl aldehyde <=> cis-3-chloroprop-2-en-1-ol + NAD(+) | intracellular | 1.1.1.1 | Mlut_21430 or Mlut_22590 | -
MNXR651_i: Formaldehyde:NAD+ oxidoreductase | H2O + formaldehyde + NAD(+) <=> 2 H(+) + NADH(2-) + formate | intracellular | 1.2.1.22, 1.2.1.24, 1.2.1.3, 1.2.1.32, 1.2.1.46, 1.5.1.12 | Mlut_04320 or MetaCyc_GHH6_431_MONOMER | -
MNXR61048_i: toluene dioxygenase | 5 H(+) + 2 formate + 3 Cl(-) + NAD(+) <=> H(+) + NADH(2-) + trichloroethene + 2 H2O + dioxygen | intracellular | 1.14.12.11 | Mlut_20060 or Mlut_20070 | -
MNXR61047_i: toluene dioxygenase | 4 H(+) + 3 Cl(-) + glyoxylate + NAD(+) <=> H(+) + NADH(2-) + trichloroethene + H2O + dioxygen | intracellular | 1.14.12.11 | Mlut_20060 or Mlut_20070 | -

Genes: Mlut_21430, Mlut_22590, Mlut_01050, Mlut_21440, Mlut_04320, MetaCyc_GHH6_431_MONOMER, Mlut_20060, Mlut_20070, MetaCyc_GHH6_1421_MONOMER